One subsystem of SRR9205626.asm1 (Gibbons-Lab/2021_microbiome_course_data), a genome-scale metabolic model of an organism or community that the file does not name: 3 reactions and 3 genes.
The model file names no subsystems; reactions are grouped by the subsystem or pathway that their identifiers have in BiGG, VMH, KEGG or MetaCyc, so a group may be only a fragment of its pathway.

1. Acetolactate synthase (step 2)
   2-(alpha-Hydroxyethyl)thiamine diphosphate + Pyruvate → (S)-2-Acetolactate + Thiamine diphosphate  (cytosol)
   Genes: k141_13_32 or k141_36_143

2. Ketol-acid reductoisomerase
   (S)-2-Aceto-2-hydroxybutanoate → (R)-3-Hydroxy-3-methyl-2-oxopentanoate  (cytosol)
   Genes: k141_36_140

3. Ketol-acid reductoisomerase, (R)-2,3-Dihydroxy-3-methylpentanoate forming
   (R)-3-Hydroxy-3-methyl-2-oxopentanoate + H+ + Nicotinamide adenine dinucleotide phosphate - reduced → (R)-2,3-Dihydroxy-3-methylpentanoate + Nicotinamide adenine dinucleotide phosphate  (cytosol)
   Genes: k141_36_140

Subsystem: Amino acid metabolism: Valine, Leucine and Isoleucine biosynthesis